De Novo Triacylglycerol Biosynthesis TG(20:0/i-24:0/i-22:0) (SMP0160094, PW161763)

Organism: Bos taurus
Category: Metabolite Pathway / Metabolic
Propagated by homology from SMP0034416

Reactions among these elements:
1. Dihydroxyacetone phosphate + NADH => Glycerol 3-phosphate + NAD; catalysed by Glycerol-3-phosphate dehydrogenase [NAD(+)], cytoplasmic (GPD1)
2. Eicosanoyl-CoA + Glycerol 3-phosphate => Coenzyme A + LysoPA(20:0/0:0); catalysed by Glycerol-3-phosphate acyltransferase (GNPAT)
3. LysoPA(20:0/0:0) + Isotetracosanoyl-CoA => Coenzyme A + PA(20:0/i-24:0); catalysed by 1-Acyl-sn-glycerol-3-phosphate acyltransferase (AGPAT1)
4. PA(20:0/i-24:0) + Water => DG(20:0/i-24:0/0:0) + Phosphate; catalysed by Phosphatidate phosphatase
5. DG(20:0/i-24:0/0:0) + Isodocosanoyl-CoA => TG(20:0/i-24:0/i-22:0) + Coenzyme A; catalysed by Diacylglycerol O-acyltransferase

Proteins:
Glycerol-3-phosphate dehydrogenase [NAD(+)], cytoplasmic (GPD1, Q5EA88)

Metabolites:
Coenzyme A; DG(20:0/i-24:0/0:0); Dihydroxyacetone phosphate; Eicosanoyl-CoA; Glycerol 3-phosphate; Hydrogen Ion; Isodocosanoyl-CoA; Isotetracosanoyl-CoA; LysoPA(20:0/0:0); NAD; NADH; PA(20:0/i-24:0); Phosphate; TG(20:0/i-24:0/i-22:0); Water

Summary:
A triglyceride (TG, triacylglycerol, TAG, or triacylglyceride) is an ester derived from glycerol and three fatty acids. Triglycerides are the main constituents of body fat in humans and other animals, as well as vegetable fat. They are also present in the blood to enable the bidirectional transference of adipose fat and blood glucose from the liver, and are a major component of human skin oils. (Wikipedia) De novo biosynthesis of triglycerides is also known as the phosphatidic acid pathway, and it is mainly associated with the liver and adipose tissue. All membrane-localized enzymes are coloured dark green in the image. First, dihydroxyacetone phosphate (or glycerone phosphate) from glycolysis is used by the cytosolic enzyme glycerol-3-phosphate dehydrogenase [NAD(+)] to synthesize sn-glycerol 3-phosphate. Second, the mitochondrial outer membrane enzyme glycerol-3-phosphate acyltransferase esterifies an acyl-group to the sn-1 position of sn-glycerol 3-phosphate to form 1-acyl-sn-glycerol 3-phosphate (lysophosphatidic acid or LPA). The next three steps are localized to the endoplasmic reticulum membrane. The enzyme 1-acyl-sn-glycerol-3-phosphate acyltransferase converts LPA into phosphatidic acid (1,2-diacyl-sn-glycerol 3-phosphate) by esterifying an acyl-group to the sn-2 position of the glycerol backbone. Next, magnesium-dependent phosphatidate phosphatase catalyzes the conversion of phosphatidic acid into diacylglycerol. Last, the enzyme diacylglycerol O-acyltransferase synthesizes triacylglycerol from diacylglycerol and a fatty acyl-CoA.

References:
PMID 16305752, PMID 16276094, PMID 11860120, PMID 19393038, PMID 11827942, PMID 12077321